Reactions with no subsystem in Ruminococcus sp. CAG:563 (metagenomic species pangenome msp_0708) (part 1 of 3)
Subsystem of Gut microbiome atlas model msp_0708, a genome-scale metabolic model of Ruminococcus sp. CAG:563 (metagenomic species pangenome msp_0708). It holds 454 reactions.

1. CoA:NAD+ oxidoreductase, EC 1.8.1.14
   NADH + H+ + CoA-disulfide => NAD + 2 CoA  (cytosol)

2. Triphosphate phosphohydrolase, EC 3.6.1.25, 3.6.1.1
   Phosphate + PPi => H2O + Triphosphate  (cytosol)

3. adenylate kinase (Inorganic triphosphate), EC 2.7.4.3
   AMP + H+ + Triphosphate <=> ADP + PPi  (cytosol)

4. Adenosine 3',5'-bisphosphate 3'(2')-phosphohydrolase, EC 3.1.3.7
   H2O + Adenosine 3-5-bisphosphate => Phosphate + AMP + H+  (cytosol)

5. S-Adenosyl-L-homocysteine aminohydrolase, EC 3.5.4.28
   NH3 + S-Inosyl-L-homocysteine => H2O + S-Adenosyl-homocysteine + H+  (cytosol)

6. uroporphyrinogen methyltransferase, EC 2.1.1.107
   2 S-Adenosyl-L-methionine + UroporphyrinogenIII <=> 2 S-Adenosyl-homocysteine + 4 H+ + Sirohydrochlorin  (cytosol)

7. sirohydrochlorin ferrochelatase
   Fe2+ + Sirohydrochlorin <=> 2 H+ + Siroheme  (cytosol)

8. Biomass_Bacteria
   54.613 H2O + 59.98 ATP + 0.001787 NAD + 4.5e-05 NADH + 0.000335 NADPH + 0.000112 NADP + 0.000168 CoA + 0.01128 NH3 + 0.000223 FAD + 0.000223 Pyridoxal phosphate + 0.000223 S-Adenosyl-L-methionine + 0.000279 Acetyl-CoA + 0.2557 L-Glutamate + 0.000223 Heme + 0.003008 Mn2+ + 0.5953 Glycine + 0.003008 Zn2+ + 0.4991 L-Alanine + 0.2091 GTP + 0.3334 L-Lysine + 0.2342 L-Aspartate + 0.000223 GSH + 0.00376 Sulfate + 0.2874 L-Arginine + 0.1298 CTP + 0.2557 L-Glutamine + 0.2097 L-Serine + 0.000223 TPP + 0.003008 Cu2+ + 0.1493 L-Methionine + 0.1401 UTP + 0.004512 Ca2+ + 0.05523 L-Tryptophan + 0.18 L-Phenylalanine + 0.134 L-Tyrosine + 3.1e-05 Malonyl-CoA + 9.8e-05 Succinyl-CoA + 0.08899 L-Cysteine + 0.000223 Tetrahydrofolate + 0.004512 Cl- + 0.4378 L-Leucine + 0.02481 dATP + 0.03327 Putrescine + 0.0921 L-Histidine + 0.000223 5-10-Methylenetetrahydrofolate + 0.2148 L-Proline + 0.2342 L-Asparagine + 0.003008 Co2+ + 0.4119 L-Valine + 0.2465 L-Threonine + 0.000223 10-Formyltetrahydrofolate + 0.000223 Chorismate + 0.000223 Riboflavin + 0.02561 dGTP + 0.007519 Mg + 0.006744 Spermidine + 0.2823 L-Isoleucine + 0.000223 5-Methyltetrahydrofolate + 0.02561 dCTP + 0.02481 TTP + 0.000223 Siroheme + 5.5e-05 Bactoprenyl diphosphate + 0.006767 Fe2+ + 0.006767 fe3 + 0.001345 two linked disacharide tripeptide murein units (uncrosslinked, middle of chain) + 0.000605 two disacharide linked murein units, tripeptide crosslinked tetrapeptide (A2pm->D-ala) (middle of chain) + 0.005381 two linked disacharide tetrapeptide murein units (uncrosslinked, middle of chain) + 0.005448 two disacharide linked murein units, tetrapeptide corsslinked tetrapeptide (A2pm->D-ala) (middle of chain) + 0.000673 three disacharide linked murein units (tetrapeptide crosslinked tetrapeptide (A2pm->D-ala) & tetrapeptide corsslinked tetrapeptide (A2pm->D-ala)) (middle of chain) => 59.81 ADP + 58.8062 Phosphate + 0.7498 PPi + 59.81 H+ + Biomass  (cytosol)

9. ATP:D-fructose 6-phosphotransferase, EC 2.7.1.1, 2.7.1.4
   ATP + D-Fructose => ADP + D-fructose-6-phosphate  (cytosol)

10. Pyrophosphate:D-fructose-6-phosphate 1-phosphotransferase, EC 2.7.1.90
   PPi + D-fructose-6-phosphate => Phosphate + H+ + D-fructose-1,6-bisphosphate  (cytosol)

11. CTP:D-fructose-6-phosphate 1-phosphotransferase, EC 2.7.1.11
   CTP + D-fructose-6-phosphate => CDP + D-fructose-1,6-bisphosphate  (cytosol)

12. CTP:pyruvate O2-phosphotransferase, EC 2.7.1.40
   Phosphoenolpyruvate + CDP => Pyruvate + CTP  (cytosol)

13. 2-Acetolactate pyruvate-lyase (carboxylating), EC 2.2.1.6
   TPP + ALCTT <=> Pyruvate + 2-Hydroxyethyl-ThPP  (cytosol)

14. rxn05938, EC 1.2.7.1
   CoA + Pyruvate + Oxidizedferredoxin => CO2 + Acetyl-CoA + H+ + Reducedferredoxin  (cytosol)

15. Acetyl-CoA:maltose O-acetyltransferase, EC 2.3.1.79
   Acetyl-CoA + Maltose => CoA + Acetyl-maltose  (cytosol)

16. Acyl-CoA:beta-D-galactoside 6-acetyltransferase, EC 2.3.1.18
   Acetyl-CoA + beta-D-Galactoside => CoA + 6-Acetyl-beta-D-galactoside  (cytosol)

17. Acetyl-CoA:carbon-dioxide ligase (ADP-forming), EC 6.4.1.2
   Acetyl-CoA + Carboxybiotin-carboxyl-carrier protein => Malonyl-CoA + Holo-[carboxylase]  (cytosol)

18. biotin-carboxyl-carrier-protein:carbon-dioxide ligase (ADP-forming), EC 6.3.4.14
   ATP + H2CO3 + Holo-[carboxylase] <=> ADP + Phosphate + H+ + Carboxybiotin-carboxyl-carrier protein  (cytosol)

19. D-glucose O-acetyltransferase, EC 2.3.1.79
   Acetyl-CoA + D-Glucose => CoA + 6-Acetyl-D-glucose  (cytosol)

20. Spermidine acetyltransferase (N8), EC 2.3.1.57
   Acetyl-CoA + Spermidine => CoA + H+ + N8-Acetylspermidine  (cytosol)

21. Spermidine acetyltransferase (spermine), EC 2.3.1.57
   2 Acetyl-CoA + Spermine => 2 CoA + 2 H+ + N1,N12-Diacetylspermine  (cytosol)

22. Acetyl-CoA:histone acetyltransferase, EC 2.3.1.48
   Acetyl-CoA + Histone-L-lysine => CoA + Acetylhistone  (cytosol)

23. acetyl-CoA:phosphinothricin N-acetyltransferase, EC 2.3.1.183
   Acetyl-CoA + Phosphinothricin <=> CoA + N-Acetylphinothricin  (cytosol)

24. L-Glutamate:ferredoxin oxidoreductase (transaminating), EC 1.4.7.1
   2 L-Glutamate + Oxidizedferredoxin <=> 2-Oxoglutarate + L-Glutamine + 2 H+ + Reducedferredoxin  (cytosol)

25. 2-oxoglutarate:[dihydrolipoyllysine-residue, EC 1.2.4.2
   2-Oxoglutarate + H+ + Lipoamide => CO2 + S-Succinyldihydrolipoamide  (cytosol)

26. 2-oxoglutarate synthase (rev), EC 1.2.7.3
   CO2 + H+ + Succinyl-CoA + Reducedferredoxin <=> CoA + 2-Oxoglutarate + Oxidizedferredoxin  (cytosol)

27. rxn11732, EC 1.1.1.95
   NADH + 2-Oxoglutarate + H+ => NAD + 2-Hydroxyglutarate  (cytosol)

28. Reduced ferredoxin:H+ oxidoreductase, EC 1.12.7.2
   2 Oxidizedferredoxin + H2 => 2 H+ + 2 Reducedferredoxin  (cytosol)

29. 2-oxobutanoate:ferredoxin 2-oxidoreductase (CoA-propionylating), EC 1.2.7.1, 1.2.7.2
   CoA + 2-Oxobutyrate + Oxidizedferredoxin <=> CO2 + H+ + Propionyl-CoA + Reducedferredoxin  (cytosol)

30. 3-(indol-3-yl)pyruvate:ferredoxin oxidoreductase, EC 1.2.7.8
   CO2 + H+ + S-2-(Indol-3-yl)acetyl-CoA + Reducedferredoxin => CoA + Indolepyruvate + Oxidizedferredoxin  (cytosol)

31. PDH2, EC 1.2.7.1
   CoA + Pyruvate + FMN + H+ => CO2 + Acetyl-CoA + FMNH2  (cytosol)

32. TMDSf, EC 2.1.1.45
   5-10-Methylenetetrahydrofolate + dUMP + FMNH2 <=> FMN + Tetrahydrofolate + dTMP  (cytosol)

33. 5,6,7,8-Tetrahydrofolate:NAD+ oxidoreductase, EC 1.5.1.3
   NAD + Tetrahydrofolate => NADH + 3 H+ + Folate  (cytosol)

34. 5,6,7,8-Tetrahydrofolate:NADP+ oxidoreductase, EC 1.5.1.3
   NADP + Tetrahydrofolate => NADPH + 3 H+ + Folate  (cytosol)

35. rxn90004, EC 2.7.1.40
   Pyruvate + dCTP <=> Phosphoenolpyruvate + dCDP  (cytosol)

36. UTP:pyruvate O2-phosphotransferase, EC 2.7.1.40
   UDP + Phosphoenolpyruvate => Pyruvate + UTP  (cytosol)

37. rxn90005, EC 2.7.1.40
   Pyruvate + TTP <=> Phosphoenolpyruvate + dTDP  (cytosol)

38. ITP:pyruvate O2-phosphotransferase, EC 2.7.1.40
   Phosphoenolpyruvate + IDP => Pyruvate + ITP  (cytosol)

39. ITP:D-fructose-6-phosphate 1-phosphotransferase, EC 2.7.1.11
   ITP + D-fructose-6-phosphate => IDP + D-fructose-1,6-bisphosphate  (cytosol)

40. adentylate kinase (ITP), EC 2.7.4.3
   AMP + ITP <=> ADP + IDP  (cytosol)

41. ITP:Sedoheptulose 7-phosphate 1-phosphotransferase, EC 2.7.1.11
   ITP + Sedoheptulose7-phosphate => IDP + Sedoheptulose 1,7-bisphosphate  (cytosol)

42. UTP:D-fructose-6-phosphate 1-phosphotransferase, EC 2.7.1.11
   UTP + D-fructose-6-phosphate => UDP + D-fructose-1,6-bisphosphate  (cytosol)

43. UTP:Sedoheptulose 7-phosphate 1-phosphotransferase, EC 2.7.1.11
   UTP + Sedoheptulose7-phosphate => UDP + Sedoheptulose 1,7-bisphosphate  (cytosol)

44. UDP-N-acetylglucosamine diphosphorylase, EC 2.7.7.23
   UTP + N-Acetyl-D-glucosamine1-phosphate <=> PPi + UDP-N-acetyl-D-galactosamine  (cytosol)

45. UDP-N-acetyl-D-galactosamine:D-glucuronyl-N-acetyl-1,3-beta-D-, EC 2.4.1.175
   UDP-N-acetyl-D-galactosamine + D-Glucuronyl-N-acetyl-1,3-beta-D-galactosaminylproteoglycan <=> UDP + N-Acetyl-beta-D-galactosaminyl-1,4-beta-D-glucuronyl-N-acetyl-1,3- beta-D-galactosaminylproteoglycan  (cytosol)

46. UDP-N-acetyl-D-galactosamine pyrophosphohydrolase (periplasm), EC 3.6.1.45
   H2O + UDP-N-acetyl-D-galactosamine => UMP + N-Acetyl-D-galactosamine 1-phosphate  (cytosol)

47. UDPMurAc(oyl-L-Ala-D-gamma-Glu-L-Lys-D-Ala-D-Ala):undecaprenyl-, EC 2.7.8.13
   Undecaprenylphosphate + UDP-N-acetylmuramoyl-L-alanyl-D-glutamyl-L-lysyl-D-alanyl-D-alanine <=> UMP + N-acetylmuramoyl-L-alanyl-D-glutamyl-L-lysyl-D-alanyl-D-alanine-diphosphoundecaprenol  (cytosol)

48. UDP-N-acetylglucosamine-N-acetylmuramyl-(pentapeptide)pyrophosphoryl-undecaprenol N-acetylglucosamine transferase, EC 2.4.1.227
   UDP-N-acetylglucosamine + N-acetylmuramoyl-L-alanyl-D-glutamyl-L-lysyl-D-alanyl-D-alanine-diphosphoundecaprenol <=> UDP + Undecaprenyl-diphospho-N-acetylmuramoyl-(N-acetylglucosamine)-L-alanyl-D-glutamyl-L-lysyl-D-alanyl-D-alanine  (cytosol)

49. Undecaprenyl-diphospho-N-acetylmuramoyl-(N-acetylglucosamine)-, EC 6.3.1.2
   ATP + NH3 + Undecaprenyl-diphospho-N-acetylmuramoyl-(N-acetylglucosamine)-L-alanyl-D-glutamyl-L-lysyl-D-alanyl-D-alanine => ADP + Phosphate + H+ + Undecaprenyl-diphospho-N-acetylmuramoyl-(N-acetylglucosamine)-L-alanyl-D-glutaminyl-L-lysyl-D-alanyl-D-alanine  (cytosol)

50. (S)-2-Aceto-2-hydroxybutanoate pyruvate-lyase (carboxylating), EC 2.2.1.6
   2-Oxobutyrate + 2-Hydroxyethyl-ThPP => TPP + 2-Aceto-2-hydroxybutanoate  (cytosol)

51. D-xylulose-5-phosphate:thiamin diphosphate, EC 2.2.1.1, 2.2.1.3
   TPP + D-Xylulose5-phosphate <=> Glyceraldehyde3-phosphate + 2-(1,2-Dihydroxyethyl)-TPP  (cytosol)

52. D-Sedoheptulose-7-phosphate:thiamin diphosphate, EC 2.2.1.1
   TPP + Sedoheptulose7-phosphate <=> ribose-5-phosphate + 2-(1,2-Dihydroxyethyl)-TPP  (cytosol)

53. CTP:Sedoheptulose 7-phosphate 1-phosphotransferase, EC 2.7.1.11
   CTP + Sedoheptulose7-phosphate => CDP + Sedoheptulose 1,7-bisphosphate  (cytosol)

54. CDP-diacylglycerol synthetase (n-C12:0), EC 2.7.7.41
   CTP + 1,2-didodecanoyl-sn-glycerol 3-phosphate <=> PPi + CDP-1,2-didodecanoylglycerol  (cytosol)

55. Phosphatidylglycerol synthase (n-C12:0), EC 2.7.8.5
   Glycerol-3-phosphate + CDP-1,2-didodecanoylglycerol <=> CMP + Phosphatidylglycerophosphate didodecanoyl  (cytosol)

56. Phosphatidylserine syntase (n-C12:0), EC 2.7.8.8
   L-Serine + CDP-1,2-didodecanoylglycerol => CMP + H+ + phosphatidylserine didodecanoyl  (cytosol)

57. Phosphatidylserine decarboxylase (n-C12:0), EC 4.1.1.65
   2 H+ + phosphatidylserine didodecanoyl <=> CO2 + phosphatidylethanolamine didodecanoyl  (cytosol)

58. CDP-diacylglycerol synthetase (n-C14:0), EC 2.7.7.41
   CTP + 1,2-ditetradecanoyl-sn-glycerol 3-phosphate <=> PPi + CDP-1,2-ditetradecanoylglycerol  (cytosol)

59. Phosphatidylglycerol synthase (n-C14:0), EC 2.7.8.5
   Glycerol-3-phosphate + CDP-1,2-ditetradecanoylglycerol <=> CMP + Phosphatidylglycerophosphate ditetradecanoyl  (cytosol)

60. Phosphatidylserine syntase (n-C14:0), EC 2.7.8.8
   L-Serine + CDP-1,2-ditetradecanoylglycerol => CMP + H+ + phosphatidylserine ditetradecanoyl  (cytosol)

61. Phosphatidylserine decarboxylase (n-C14:0), EC 4.1.1.65
   2 H+ + phosphatidylserine ditetradecanoyl <=> CO2 + phosphatidylethanolamine ditetradecanoyl  (cytosol)

62. CDP-diacylglycerol synthetase (n-C14:1), EC 2.7.7.41
   CTP + 1,2-ditetradec-7-enoyl-sn-glycerol 3-phosphate <=> PPi + CDP-1,2-ditetradec-7-enoylglycerol  (cytosol)

63. Phosphatidylglycerol synthase (n-C14:1), EC 2.7.8.5
   Glycerol-3-phosphate + CDP-1,2-ditetradec-7-enoylglycerol <=> CMP + Phosphatidylglycerophosphate ditetradec-7-enoyl  (cytosol)

64. Phosphatidylserine syntase (n-C14:1), EC 2.7.8.8
   L-Serine + CDP-1,2-ditetradec-7-enoylglycerol => CMP + H+ + phosphatidylserine ditetradec-7-enoyl  (cytosol)

65. Phosphatidylserine decarboxylase (n-C14:1), EC 4.1.1.65
   2 H+ + phosphatidylserine ditetradec-7-enoyl <=> CO2 + phosphatidylethanolamine ditetradec-7-enoyl  (cytosol)

66. CDP-diacylglycerol synthetase (n-C16:0), EC 2.7.7.41
   CTP + 1,2-dihexadecanoyl-sn-glycerol 3-phosphate <=> PPi + CDP-1,2-dihexadecanoylglycerol  (cytosol)

67. Phosphatidylglycerol synthase (n-C16:0), EC 2.7.8.5
   Glycerol-3-phosphate + CDP-1,2-dihexadecanoylglycerol => CMP + Phosphatidylglycerophosphate dihexadecanoyl  (cytosol)

68. Phosphatidylserine syntase (n-C16:0), EC 2.7.8.8
   L-Serine + CDP-1,2-dihexadecanoylglycerol => CMP + H+ + phosphatidylserine dihexadecanoyl  (cytosol)

69. Phosphatidylserine decarboxylase (n-C16:0), EC 4.1.1.65
   2 H+ + phosphatidylserine dihexadecanoyl <=> CO2 + phosphatidylethanolamine dihexadecanoyl  (cytosol)

70. CDP-diacylglycerol synthetase (n-C16:1), EC 2.7.7.41
   CTP + 1,2-dihexadec-9-enoyl-sn-glycerol 3-phosphate <=> PPi + CDP-1,2-dihexadec-9-enoylglycerol  (cytosol)

71. Phosphatidylglycerol synthase (n-C16:1), EC 2.7.8.5
   Glycerol-3-phosphate + CDP-1,2-dihexadec-9-enoylglycerol <=> CMP + Phosphatidylglycerophosphate dihexadec-9-enoyl  (cytosol)

72. Phosphatidylserine syntase (n-C16:1), EC 2.7.8.8
   L-Serine + CDP-1,2-dihexadec-9-enoylglycerol => CMP + H+ + phosphatidylserine dihexadec-9-enoyl  (cytosol)

73. Phosphatidylserine decarboxylase (n-C16:1), EC 4.1.1.65
   2 H+ + phosphatidylserine dihexadec-9-enoyl <=> CO2 + phosphatidylethanolamine dihexadec-9enoyl  (cytosol)

74. CDP-diacylglycerol synthetase (n-C18:0), EC 2.7.7.41
   CTP + 1,2-dioctadecanoyl-sn-glycerol 3-phosphate <=> PPi + CDP-1,2-dioctadecanoylglycerol  (cytosol)

75. Phosphatidylglycerol synthase (n-C18:0), EC 2.7.8.5
   Glycerol-3-phosphate + CDP-1,2-dioctadecanoylglycerol <=> CMP + Phosphatidylglycerophosphate dioctadecanoyl  (cytosol)

76. Phosphatidylserine syntase (n-C18:0), EC 2.7.8.8
   L-Serine + CDP-1,2-dioctadecanoylglycerol => CMP + H+ + phosphatidylserine dioctadecanoyl  (cytosol)

77. Phosphatidylserine decarboxylase (n-C18:0), EC 4.1.1.65
   2 H+ + phosphatidylserine dioctadecanoyl <=> CO2 + phosphatidylethanolamine dioctadecanoyl  (cytosol)

78. CDP-diacylglycerol synthetase (n-C18:1), EC 2.7.7.41
   CTP + 1,2-dioctadec-11-enoyl-sn-glycerol 3-phosphate <=> PPi + CDP-1,2-dioctadec-11-enoylglycerol  (cytosol)

79. Phosphatidylglycerol synthase (n-C18:1), EC 2.7.8.5
   Glycerol-3-phosphate + CDP-1,2-dioctadec-11-enoylglycerol <=> CMP + Phosphatidylglycerophosphate dioctadec-11-enoyl  (cytosol)

80. Phosphatidylserine syntase (n-C18:1), EC 2.7.8.8
   L-Serine + CDP-1,2-dioctadec-11-enoylglycerol => CMP + H+ + phosphatidylserine dioctadec-11-enoyl  (cytosol)

81. Phosphatidylserine decarboxylase (n-C18:1), EC 4.1.1.65
   2 H+ + phosphatidylserine dioctadec-11-enoyl <=> CO2 + phosphatidylethanolamine dioctadec-11-enoyl  (cytosol)

82. ribonucleoside-triphosphate reductase (CTP) (flavodoxin)
   CTP + flavodoxin (reduced) <=> H2O + dCTP + flavodoxin (oxidized)  (cytosol)

83. flavodoxin reductase (NADPH), EC 1.18.1.2
   NADPH + H+ + flavodoxin (oxidized) <=> NADP + flavodoxin (reduced)  (cytosol)

84. ribonucleoside-triphosphate reductase (ATP) (flavodoxin)
   ATP + flavodoxin (reduced) <=> H2O + dATP + flavodoxin (oxidized)  (cytosol)

85. rxn90003, EC 2.7.2.3
   H+ + dATP + 3-Phosphoglycerate <=> dADP + 1,3-Bisphospho-D-glycerate  (cytosol)

86. rxn90002, EC 2.7.2.3
   H+ + 3-Phosphoglycerate + dGTP <=> 1,3-Bisphospho-D-glycerate + dGDP  (cytosol)

87. mevalonate kinase (ctp), EC 2.7.1.36
   CTP + Mevalonic acid => CDP + 5-phosphomevalonate  (cytosol)

88. phosphopantothenate-cysteine ligase, EC 6.3.2.5
   CTP + L-Cysteine + 4-phosphopantothenate => Phosphate + H+ + CDP + (R)-4'-Phosphopantothenoyl-L-cysteine  (cytosol)

89. isoheptadecanoyl-phosphatidate cytidylyltransferase, EC 2.7.7.41
   CTP + 1,2-diisoheptadecanoyl-sn-glycerol 3-phosphate <=> PPi + CDP-1,2-diisoheptadecanoylglycerol  (cytosol)

90. isoheptadecanoyl-CDPdiacylglycerol-serine O-phosphatidyltransferase, EC 2.7.8.8
   L-Serine + CDP-1,2-diisoheptadecanoylglycerol => CMP + H+ + Diisoheptadecanoylphosphatidylserine  (cytosol)

91. isoheptadecanoyl-CDPdiacylglycerol:sn-glycerol-3-phosphate 3-phosphatidyltransferase, EC 2.7.8.5
   Glycerol-3-phosphate + CDP-1,2-diisoheptadecanoylglycerol => CMP + Diisoheptadecanoylphosphatidylglycerophosphate  (cytosol)

92. anteisoheptadecanoyl-phosphatidate cytidylyltransferase, EC 2.7.7.41
   CTP + 1,2-dianteisoheptadecanoyl-sn-glycerol 3-phosphate <=> PPi + CDP-1,2-dianteisoheptadecanoylglycerol  (cytosol)

93. anteisoheptadecanoyl-CDPdiacylglycerol-serine O-phosphatidyltransferase, EC 2.7.8.8
   L-Serine + CDP-1,2-dianteisoheptadecanoylglycerol => CMP + H+ + Dianteisoheptadecanoylphosphatidylserine  (cytosol)

94. anteisoheptadecanoyl-CDPdiacylglycerol:sn-glycerol-3-phosphate 3-phosphatidyltransferase, EC 2.7.8.5
   Glycerol-3-phosphate + CDP-1,2-dianteisoheptadecanoylglycerol => CMP + Dianteisoheptadecanoylphosphatidylglycerophosphate  (cytosol)

95. isotetradecanoyl-phosphatidate cytidylyltransferase, EC 2.7.7.41
   CTP + 1,2-diisotetradecanoyl-sn-glycerol 3-phosphate <=> PPi + CDP-1,2-diisotetradecanoylglycerol  (cytosol)

96. isotetradecanoyl-CDPdiacylglycerol-serine O-phosphatidyltransferase, EC 2.7.8.8
   L-Serine + CDP-1,2-diisotetradecanoylglycerol => CMP + H+ + Diisotetradecanoylphosphatidylserine  (cytosol)

97. isotetradecanoyl-CDPdiacylglycerol:sn-glycerol-3-phosphate 3-phosphatidyltransferase, EC 2.7.8.5
   Glycerol-3-phosphate + CDP-1,2-diisotetradecanoylglycerol => CMP + Diisotetradecanoylphosphatidylglycerophosphate  (cytosol)

98. isopentadecanoyl-phosphatidate cytidylyltransferase, EC 2.7.7.41
   CTP + 1,2-diisopentadecanoyl-sn-glycerol 3-phosphate <=> PPi + CDP-1,2-diisopentadecanoylglycerol  (cytosol)

99. isopentadecanoyl-CDPdiacylglycerol-serine O-phosphatidyltransferase, EC 2.7.8.8
   L-Serine + CDP-1,2-diisopentadecanoylglycerol => CMP + H+ + Diisopentadecanoylphosphatidylserine  (cytosol)

100. isopentadecanoyl-CDPdiacylglycerol:sn-glycerol-3-phosphate 3-phosphatidyltransferase, EC 2.7.8.5
   Glycerol-3-phosphate + CDP-1,2-diisopentadecanoylglycerol => CMP + Diisopentadecanoylphosphatidylglycerophosphate  (cytosol)

101. anteisopentadecanoyl-phosphatidate cytidylyltransferase, EC 2.7.7.41
   CTP + 1,2-dianteisopentadecanoyl-sn-glycerol 3-phosphate <=> PPi + CDP-1,2-dianteisopentadecanoylglycerol  (cytosol)

102. anteisopentadecanoyl-CDPdiacylglycerol-serine O-phosphatidyltransferase, EC 2.7.8.8
   L-Serine + CDP-1,2-dianteisopentadecanoylglycerol => CMP + H+ + Dianteisopentadecanoylphosphatidylserine  (cytosol)

103. anteisopentadecanoyl-CDPdiacylglycerol:sn-glycerol-3-phosphate 3-phosphatidyltransferase, EC 2.7.8.5
   Glycerol-3-phosphate + CDP-1,2-dianteisopentadecanoylglycerol => CMP + Dianteisopentadecanoylphosphatidylglycerophosphate  (cytosol)

104. isohexadecanoyl-phosphatidate cytidylyltransferase, EC 2.7.7.41
   CTP + 1,2-diisohexadecanoyl-sn-glycerol 3-phosphate <=> PPi + CDP-1,2-diisohexadecanoylglycerol  (cytosol)

105. isohexadecanoyl-CDPdiacylglycerol-serine O-phosphatidyltransferase, EC 2.7.8.8
   L-Serine + CDP-1,2-diisohexadecanoylglycerol => CMP + H+ + Diisohexadecanoylphosphatidylserine  (cytosol)

106. isohexadecanoyl-CDPdiacylglycerol:sn-glycerol-3-phosphate 3-phosphatidyltransferase, EC 2.7.8.5
   Glycerol-3-phosphate + CDP-1,2-diisohexadecanoylglycerol => CMP + Diisohexadecanoylphosphatidylglycerophosphate  (cytosol)

107. D-Glucose-6-phosphate ketol-isomerase, EC 5.3.1.9
   D-glucose-6-phosphate <=> D-fructose-6-phosphate  (cytosol)

108. D-Mannose-6-phosphate ketol-isomerase, EC 5.3.1.8
   D-mannose-6-phosphate <=> D-fructose-6-phosphate  (cytosol)

109. trans-1,2-dihydrobenzene-1,2-diol:NADP+ oxidoreductase, EC 1.3.1.20
   NADP + trans-1,2-Dihydrobenzene-1,2-diol => NADPH + H+ + Catechol  (cytosol)

110. 6-Phospho-beta-D-glucosyl-(1,4)-D-gluxose glucohydrolase, EC 3.2.1.86
   H2O + cellobiose 6-phoshate => D-Glucose + D-glucose-6-phosphate  (cytosol)

111. Amylomaltase (maltohexaose), EC 2.4.1.25
   Maltose + Maltohexaose <=> D-Glucose + Maltoheptaose  (cytosol)

112. Glucokinase, EC 2.7.1.2
   ATP + D-Glucose => ADP + beta-D-Glucose 6-phosphate  (cytosol)

113. beta-glucosidase (methyl-alpha-D-glucoside), EC 3.2.1.21
   H2O + alpha-Methyl-D-glucoside <=> D-Glucose + Methanol  (cytosol)

114. beta-glucosidase, EC 3.2.1.21
   H2O + beta-Methylglucoside <=> D-Glucose + Methanol  (cytosol)

115. Protein-L-glutamate-O4-methyl-ester acylhydrolase, EC 3.1.1.61
   H2O + Protein glutamate methyl ester <=> H+ + Methanol + Protein glutamate  (cytosol)

116. S-Adenosyl-L-methionine:protein-L-glutamate O-methyltransferase, EC 2.1.1.80
   S-Adenosyl-L-methionine + Protein glutamate => S-Adenosyl-homocysteine + Protein glutamate methyl ester  (cytosol)

117. Glycerophosphodiester glycerophosphohydrolase, EC 3.1.4.46
   H2O + Glycerophosphodiester => Alcohol + Glycerol-3-phosphate  (cytosol)

118. G3POA_BS, EC 2.3.1.15
   Glycerol-3-phosphate + 0.1 Palmitoyl-CoA + 0.03 strcoa + 0.03 Myristoyl-CoA + 0.07 fa11coa + 0.17 fa12coa + 0.01 fa1coa + 0.2 fa3coa + 0.34 fa4coa + 0.05 fa6coa <=> CoA + 0.01 1ag3p_BS  (cytosol)

119. glycerol-3-phosphate O-acyltransferase, EC 2.3.1.15
   Glycerol-3-phosphate + 0.1 Palmitoyl-CoA + 0.03 strcoa + 0.03 Myristoyl-CoA + 0.07 Iso-C17:0 CoA + 0.17 Anteiso-C17:0 CoA + 0.01 Iso-C14:0 CoA + 0.2 Iso-C15:0 CoA + 0.34 Anteiso-C15:0 CoA + 0.05 Iso-C16:0 CoA <=> CoA + 0.01 1ag3p_BS  (cytosol)

120. glycerol-3-phosphate acyltransferase (C12:0), EC 2.3.1.15
   Glycerol-3-phosphate + Dodecanoyl-ACP => ACP + 1-dodecanoyl-sn-glycerol 3-phosphate  (cytosol)

121. tetradecanoyl-ACP:[acyl-carrier-protein] transferase, EC 2.3.1.1
   CoA + Myristoyl-ACP <=> Myristoyl-CoA + ACP  (cytosol)

122. myristoyl-glycerol-3-phosphate O-acyltransferase, EC 2.3.1.15
   Glycerol-3-phosphate + Myristoyl-CoA => CoA + 1-tetradecanoyl-sn-glycerol 3-phosphate  (cytosol)

123. 1-tetradecanoyl-sn-glycerol 3-phosphate O-acyltransferase (n-C14:0), EC 2.3.1.51
   Myristoyl-ACP + 1-tetradecanoyl-sn-glycerol 3-phosphate => ACP + 1,2-ditetradecanoyl-sn-glycerol 3-phosphate  (cytosol)

124. 1-tetradec-7-enoyl-sn-glycerol 3-phosphate O-acyltransferase (n-C14:1), EC 2.3.1.51
   Tetradecenoyl-ACP + 1-tetradec-7-enoyl-sn-glycerol 3-phosphate <=> ACP + 1,2-ditetradec-7-enoyl-sn-glycerol 3-phosphate  (cytosol)

125. 1-octadec-7-enoyl-sn-glycerol 3-phosphate O-acyltransferase (n-C18:1), EC 2.3.1.51
   Octadecenoyl-ACP + 1-octadec-11-enoyl-sn-glycerol 3-phosphate <=> ACP + 1,2-dioctadec-11-enoyl-sn-glycerol 3-phosphate  (cytosol)

126. glycerol-3-phosphate acyltransferase (C14:1), EC 2.3.1.15
   Glycerol-3-phosphate + Tetradecenoyl-ACP <=> ACP + 1-tetradec-7-enoyl-sn-glycerol 3-phosphate  (cytosol)

127. glycerol-3-phosphate acyltransferase (C18:1), EC 2.3.1.15
   Glycerol-3-phosphate + Octadecenoyl-ACP <=> ACP + 1-octadec-11-enoyl-sn-glycerol 3-phosphate  (cytosol)

128. Lysophospholipase L1 (2-acylglycerophosphotidate, n-C18:1) (periplasm), EC 3.1.1.5
   H2O + 1-octadec-11-enoyl-sn-glycerol 3-phosphate => H+ + Glycerol-3-phosphate + octadecenoate  (cytosol)

129. glycerol-3-phosphate acyltransferase (C14:0), EC 2.3.1.15
   Glycerol-3-phosphate + Myristoyl-ACP => ACP + 1-tetradecanoyl-sn-glycerol 3-phosphate  (cytosol)

130. Lysophospholipase L1 (2-acylglycerophosphotidate, n-C14:0) (periplasm), EC 3.1.1.5
   H2O + 1-tetradecanoyl-sn-glycerol 3-phosphate => H+ + Glycerol-3-phosphate + Myristic acid  (cytosol)

131. glycerol-3-phosphate acyltransferase (C16:0), EC 2.3.1.15
   Glycerol-3-phosphate + Palmitoyl-ACP => ACP + 1-hexadecanoyl-sn-glycerol 3-phosphate  (cytosol)

132. 1-hexadecanoyl-sn-glycerol 3-phosphate O-acyltransferase (n-C16:0), EC 2.3.1.51
   Palmitoyl-ACP + 1-hexadecanoyl-sn-glycerol 3-phosphate => ACP + 1,2-dihexadecanoyl-sn-glycerol 3-phosphate  (cytosol)

133. Lysophospholipase L1 (2-acylglycerophosphotidate, n-C16:0) (periplasm), EC 3.1.1.5
   H2O + 1-hexadecanoyl-sn-glycerol 3-phosphate => H+ + Glycerol-3-phosphate + Palmitate  (cytosol)

134. glycerol-3-phosphate acyltransferase (C16:1), EC 2.3.1.15
   Glycerol-3-phosphate + Hexadecenoyl-ACP => ACP + 1-hexadec-9-enoyl-sn-glycerol 3-phosphate  (cytosol)

135. 1-hexadec-7-enoyl-sn-glycerol 3-phosphate O-acyltransferase (n-C16:1), EC 2.3.1.51
   Hexadecenoyl-ACP + 1-hexadec-9-enoyl-sn-glycerol 3-phosphate => ACP + 1,2-dihexadec-9-enoyl-sn-glycerol 3-phosphate  (cytosol)

136. Lysophospholipase L1 (2-acylglycerophosphotidate, n-C16:1) (periplasm), EC 3.1.1.5
   H2O + 1-hexadec-9-enoyl-sn-glycerol 3-phosphate => H+ + Glycerol-3-phosphate + hexadecenoate  (cytosol)

137. glycerol-3-phosphate acyltransferase (C18:0), EC 2.3.1.15
   Glycerol-3-phosphate + Octadecanoyl-ACP => ACP + 1-octadecanoyl-sn-glycerol 3-phosphate  (cytosol)

138. 1-octadecanoyl-sn-glycerol 3-phosphate O-acyltransferase (n-C18:0), EC 2.3.1.51
   Octadecanoyl-ACP + 1-octadecanoyl-sn-glycerol 3-phosphate => ACP + 1,2-dioctadecanoyl-sn-glycerol 3-phosphate  (cytosol)

139. Lysophospholipase L1 (2-acylglycerophosphotidate, n-C18:0) (periplasm), EC 3.1.1.5
   H2O + 1-octadecanoyl-sn-glycerol 3-phosphate => H+ + Glycerol-3-phosphate + ocdca  (cytosol)

140. palmitoyl-glycerol-3-phosphate O-acyltransferase, EC 2.3.1.15
   Glycerol-3-phosphate + Palmitoyl-CoA => CoA + 1-hexadecanoyl-sn-glycerol 3-phosphate  (cytosol)

141. palmitoyl-1-acylglycerol-3-phosphate O-acyltransferase, EC 2.3.1.51
   Palmitoyl-CoA + 1-hexadecanoyl-sn-glycerol 3-phosphate => CoA + 1,2-dihexadecanoyl-sn-glycerol 3-phosphate  (cytosol)

142. isoheptadecanoyl-glycerol-3-phosphate O-acyltransferase, EC 2.3.1.15
   Glycerol-3-phosphate + fa11coa => CoA + 1-isoheptadecanoyl-sn-glycerol 3-phosphate  (cytosol)

143. isoheptadecanoyl-1-acylglycerol-3-phosphate O-acyltransferase, EC 2.3.1.51
   fa11coa + 1-isoheptadecanoyl-sn-glycerol 3-phosphate => CoA + 1,2-diisoheptadecanoyl-sn-glycerol 3-phosphate  (cytosol)

144. anteisoheptadecanoyl-glycerol-3-phosphate O-acyltransferase, EC 2.3.1.15
   Glycerol-3-phosphate + fa12coa => CoA + 1-anteisoheptadecanoyl-sn-glycerol 3-phosphate  (cytosol)

145. anteisoheptadecanoyl-1-acylglycerol-3-phosphate O-acyltransferase, EC 2.3.1.51
   fa12coa + 1-anteisoheptadecanoyl-sn-glycerol 3-phosphate => CoA + 1,2-dianteisoheptadecanoyl-sn-glycerol 3-phosphate  (cytosol)